1809.26 (emmamglass/ProbioticsAndWomensHealth): Biosynthesis of unsaturated fatty acids
Organism: Mycobacterium ulcerans
5 reactions and 36 genes.
The model file names no subsystems; reactions are grouped by the subsystem or pathway that their identifiers have in BiGG, VMH, KEGG or MetaCyc, so a group may be only a fragment of its pathway.
Identifiers like ndk:I601_0570 are KEGG genes, often of other species, which seem to stand in for this genome's matching genes.

1. rxn07573 (rxn07573_c), EC 1.1.1.-
   3-Oxostearoyl-CoA + NADPH + H+ ⇌ 3-Hydroxystearoyl-CoA + NADP  (cytosol)
   Genes: hal:VNG_1341G or ndk:I601_0570 or aba:Acid345_0265 or pko:PKOR_18575 or mli:MULP_04198 or bue:BRPE67_DCDS07560 or mul:MUL_4124 or sus:Acid_2442 or mmi:MMAR_0306 or dwd:DSCW_59070 or mmi:MMAR_5288 or vta:A1130 or amd:AMED_4941 or oci:FEZ18_11965 or bja:bll1230 or fse:DI487_14915 or dwd:DSCW_59060 or mmi:MMAR_1568 or sma:SAVERM_7259 or cthm:CFE_0983 or cig:E7741_12730 or pbv:AR543_00465 or chry:CEY12_19685 or mli:MULP_01700 or mul:MUL_1166 or brw:GOP56_10450 or mul:MUL_0478 or dwd:DSCW_26590 or tbh:Tbon_01310 or mmi:MMAR_2633 or sacg:FDZ84_06455 or mul:MUL_0327 or rer:RER_51740

2. rxn07725 (rxn07725_c), EC 4.2.1.-
   (6Z,9Z,12Z,15Z,18Z,21Z)-3-Hydroxytetracosahexa-6,9,12,15,18,21- enoyl-CoA ⇌ H2O + (2E,6Z,9Z,12Z,15Z,18Z,21Z)-Tetracosahepta-2,6,9,12,15,18,21-enoyl- CoA  (cytosol)
   Genes: mul:MUL_0295

3. rxn07724 (rxn07724_c), EC 1.3.3.6
   (2E,6Z,9Z,12Z,15Z,18Z,21Z)-Tetracosahepta-2,6,9,12,15,18,21-enoyl- CoA + FADH2 → (6Z,9Z,12Z,15Z,18Z,21Z)-Tetracosahexaenoyl-CoA + FAD  (cytosol)
   Genes: cdo:CDOO_09020 or mul:MUL_1233

4. rxn07741 (rxn07741_c), EC 4.2.1.-
   (6Z,9Z,12Z,15Z,18Z)-3-Hydroxytetracosapenta-6,9,12,15,18-enoyl-CoA ⇌ H2O + (2E,6Z,9Z,12Z,15Z,18Z)-Tetracosahexa-2,6,9,12,15,18-enoyl-CoA  (cytosol)
   Genes: mul:MUL_0295

5. rxn07740 (rxn07740_c), EC 1.3.3.6
   (2E,6Z,9Z,12Z,15Z,18Z)-Tetracosahexa-2,6,9,12,15,18-enoyl-CoA + FADH2 → (6Z,9Z,12Z,15Z,18Z)-Tetracosapentaenoyl-CoA + FAD  (cytosol)
   Genes: cdo:CDOO_09020 or mul:MUL_1233